Urea cycle in Providencia stuartii ATCC 25827
Subsystem of AGORA 1.03 Providencia stuartii ATCC 25827, a genome-scale metabolic model of Providencia stuartii ATCC 25827. It holds 6 reactions and 7 genes.

- Acetyl-CoA + L-glutamate(1-) → N-acetyl-L-glutamate(2-) + CoA + H+ in the cytosol. N-acetylglutamate synthase (EC 2.3.1.1), encoded by 471874.6.peg.3448 or 471874.6.peg.3561.
- N(2)-acetyl-L-ornithine + H2O ⇌ acetate + Ornithine in the cytosol. Acetylornithine deacetylase, reversible, encoded by 471874.6.peg.3300.
- Carbamoyl phosphate + Ornithine ⇌ L-citrulline + H+ + phosphate in the cytosol. ornithine carbamoyltransferase (EC 2.1.3.3), encoded by 471874.6.peg.176.
- H+ + Ornithine → CO2 + Putrescine in the cytosol. Ornithine Decarboxylase (EC 4.1.1.17), encoded by 471874.6.peg.319 or 471874.6.peg.3826.
- 2-acetamido-5-oxopentanoate + NADP+ + phosphate ⇌ N-acetyl-L-gamma-glutamyl phosphate(3-) + H+ + NADPH in the cytosol. N-acetyl-g-glutamyl-phosphate reductase (EC 1.2.1.38), encoded by 471874.6.peg.3299.
- L-Glutamate 5-semialdehyde → 1-Pyrroline-5-carboxylate + H2O + H+ in the cytosol. L-Glutamate 5-Semialdehyde Dehydratase (Spontaneous), no gene assigned.